A KEGG organism pathway
Organism: Rickettsia amblyommatis GAT-30V (Prokaryotes > Bacteria > Alphaproteobacteria > Rickettsia)
Projected from a reference pathway through KEGG orthologs, so not all of it need apply to this organism.

Reactions:
Propenoyl-CoA <=> 3-Hydroxypropionyl-CoA. 3-Hydroxypropionyl-CoA <=> Propenoyl-CoA + H2O (R03045, EC 4.2.1.17). Catalysed by 3-hydroxyacyl-CoA dehydrogenase / enoyl-CoA hydratase / 3-hydroxybutyryl-CoA epimerase: MCE_04950.
Propanoyl-CoA => (S)-Methylmalonyl-CoA. ATP + Propanoyl-CoA + HCO3- <=> ADP + Orthophosphate + (S)-Methylmalonyl-CoA (R01859, EC 6.4.1.3). Catalysed by propionyl-CoA carboxylase alpha subunit: MCE_06300; propionyl-CoA carboxylase beta subunit: MCE_06305.
(Z)-But-2-ene-1,2,3-tricarboxylate <=> (2S,3R)-3-Hydroxybutane-1,2,3-tricarboxylate. (2S,3R)-3-Hydroxybutane-1,2,3-tricarboxylate <=> (Z)-But-2-ene-1,2,3-tricarboxylate + H2O (R04425, EC 4.2.1.99). Catalysed by aconitate hydratase A / 2-methylisocitrate dehydratase: MCE_07765.
Enzyme N6-(dihydrolipoyl)lysine => Enzyme N6-(lipoyl)lysine. Enzyme N6-(dihydrolipoyl)lysine + NAD+ <=> Enzyme N6-(lipoyl)lysine + NADH + H+ (R07618, EC 1.8.1.4). Catalysed by dihydrolipoyl dehydrogenase: MCE_05475, MCE_07795.
Succinate <=> Succinyl-CoA. ATP + Succinate + CoA <=> ADP + Orthophosphate + Succinyl-CoA (R00405, EC 6.2.1.5). Catalysed by succinyl-CoA synthetase alpha subunit: MCE_03875; succinyl-CoA synthetase beta subunit: sucC (MCE_03880).

The pathway described above: Propanoate metabolism - Rickettsia amblyommatis GAT-30V
KEGG pathway ram00640
Class: Metabolism > Carbohydrate metabolism
